Reactions with no subsystem in Saccharomyces cerevisiae S288C (part 44 of 132)
Subsystem of modelSCE_Amylase (edkerk/pcSecYeastSpecies), a genome-scale metabolic model of Saccharomyces cerevisiae S288C. It holds 21266 reactions and 874 genes.

8665. YMR298W_ERAD2B
   YMR298W_misf -> YMR298W_misf_G1  (endoplasmic reticulum)

8666. YMR298W_ER no real function3 (YMR298W_ERAD3B)
   YMR298W_misf_G1 -> YMR298W_misf_G2  (endoplasmic reticulum)

8667. YMR298W_ER no real function4 (YMR298W_ERAD4B)
   YMR298W_misf_G2 -> YMR298W_misf_G3  (endoplasmic reticulum)

8668. YMR298W_GPImisfoldII (YMR298W_ERAD5B)
   YMR298W_misf_G3 -> YMR298W_misf_G4  (endoplasmic reticulum)

8669. YMR298W sec Cue1p Ubc6p Ubc7p Hrd1p Hrd3p Der1p complex (YMR298W_ERADM_sec_Cue1p_Ubc6p_Ubc7p_Hrd1p_Hrd3p_Der1p_complex)
   YMR298W_misf_G4 -> YMR298W_misf_G5  (endoplasmic reticulum)

8670. YMR298W_ERADM2_sec_Cue1p_Ubc6p_Ubc7p_Doa10p_complex
   YMR298W_misf_G4 -> YMR298W_misf_G5  (endoplasmic reticulum)

8671. YMR298W_cycle_accumulation
   YMR298W_misf -> YMR298W_misf2  (endoplasmic reticulum)

8672. YMR298W cycle accumulation sec acc kar2p complex (YMR298W_cycle_accumulation_sec_acc_Kar2p_complex)
   40 H2O + 40 ATP + YMR298W_misf2 -> 40 H+ + 40 phosphate + 40 ADP + YMR298W_misfolding_acc  (endoplasmic reticulum)

8673. YMR298W ERAD sec Dsk2p Rad23p Uba1p complex (YMR298W_ERAD7C_sec_Dsk2p_Rad23p_Uba1p_complex)
   YMR298W_misf_G6 -> YMR298W_misfolding  (cytoplasm)

8674. YMR298W_degradation_misfolding_c
   YMR298W_misfolding -> YMR298W_subunit  (cytoplasm)

8675. r_YMR298W_subunit_degradation
   167 H2O + 167 ATP + YMR298W_subunit -> 167 H+ + 167 phosphate + 11 L-glutamate + 2 L-methionine + 5 L-alanine + 2 L-glutamine + 167 ADP + 8 L-aspartate + 8 L-glycine + 6 L-arginine + 5 L-asparagine + 7 L-serine + 5 L-cysteine + 5 L-histidine + 11 L-isoleucine + 8 L-proline + 6 L-threonine + 2 L-tryptophan + 10 L-tyrosine + 8 L-leucine + 7 L-lysine + 5 L-phenylalanine + 9 L-valine  (cytoplasm)

8676. YMR298W_COPII_TransM_ERGL1B_sec_Sec12p_Sar1p_Sec23p_Sec24p_Bet1p_Bos1p_complex Pre budding complex forming for soluble proteins (YMR298W_COPII_TransM_ERGL1B_sec_Sec12p_Sar1p_Sec23p_Sec24p_Bet1p_Bos1p_complex)
   H2O + GTP + YMR298W -> H+ + phosphate + GDP + YMR298W_COP_coated  (endoplasmic reticulum)

8677. YMR298W Mature (YMR298W_Mature)
   YMR298W -> YMR298W_mature  (Golgi)

8678. YMR301C folding into m (YMR301C_folding_m)
   YMR301C_peptide -> YMR301C_folding  (mitochondrion)

8679. YMR301C Misfolding (YMR301C_misfold_m)
   YMR301C_folding -> YMR301C_misfolding  (mitochondrion)

8680. YMR301C Misfolding (YMR301C_degradation_misfolding_m)
   YMR301C_misfolding -> YMR301C_subunit  (mitochondrion)

8681. YMR306W_degradation_misfolding_c
   YMR306W_misfolding -> YMR306W_subunit  (cytoplasm)

8682. r_YMR306W_subunit_degradation
   2320 H2O + 2320 ATP + YMR306W_subunit -> 2320 H+ + 2320 phosphate + 103 L-glutamate + 44 L-methionine + 92 L-alanine + 61 L-glutamine + 2320 ADP + 70 L-aspartate + 89 L-glycine + 82 L-arginine + 80 L-asparagine + 133 L-serine + 26 L-cysteine + 38 L-histidine + 132 L-isoleucine + 75 L-proline + 96 L-threonine + 39 L-tryptophan + 81 L-tyrosine + 206 L-leucine + 100 L-lysine + 154 L-phenylalanine + 85 L-valine  (cytoplasm)

8683. YMR306W M8 GLNG Golgi N linked glycosylation I sec Och1p complex (YMR306W_GLNG_Golgi_N_linked_glycosylation_I_sec_Och1p_complex)
   8 GDP-alpha-D-mannose + YMR306W_M8 -> 8 GDP + YMR306W_M8_GNG_G1  (Golgi)

8684. YMR306W M8 GLNG Golgi N linked glycosylation II sec MPOLI complex (YMR306W_GLNG_Golgi_N_linked_glycosylation_II_sec_MPOLI_complex)
   72 GDP-alpha-D-mannose + YMR306W_M8_GNG_G1 -> 72 GDP + YMR306W_M8_GNG_G2  (Golgi)

8685. YMR306W M8 GLNG Golgi N linked glycosylation III sec MPoLII complex (YMR306W_GLNG_Golgi_N_linked_glycosylation_III_sec_MPoLII_complex)
   240 GDP-alpha-D-mannose + YMR306W_M8_GNG_G2 -> 240 GDP + YMR306W_M8_GNG_G3  (Golgi)

8686. YMR306W M8 GLNG Golgi N linked glycosylation II sec Mnn1p Mnn2p Mnn5p complex (YMR306W_GLNG_Golgi_N_linked_glycosylation_II_sec_Mnn1p_Mnn2p_Mnn5p_complex)
   8 GDP-alpha-D-mannose + YMR306W_M8_GNG_G3 -> 8 GDP + YMR306W_M8_GNG_G4  (Golgi)

8687. YMR306W_M8_GNG_G4 Mature (YMR306W_Mature)
   YMR306W_M8_GNG_G4 -> YMR306W_M8_GNG_G4_mature  (Golgi)

8688. YMR313C folding into lp (YMR313C_folding_lp)
   YMR313C_peptide -> YMR313C_folding  (lipid particle)

8689. YMR313C Misfolding (YMR313C_misfold_lp)
   YMR313C_folding -> YMR313C_misfolding  (lipid particle)

8690. YMR313C Misfolding (YMR313C_degradation_misfolding_lp)
   YMR313C_misfolding -> YMR313C_subunit  (lipid particle)

8691. YMR319C ERAD misfold sec Kar2p complex (YMR319C_misfold_ERAD_sec_Kar2p_complex)
   14 H2O + 14 ATP + YMR319C -> 14 H+ + 14 phosphate + 14 ADP + YMR319C_misf  (endoplasmic reticulum)

8692. YMR319C_ERAD2B
   YMR319C_misf -> YMR319C_misf_G1  (endoplasmic reticulum)

8693. YMR319C_ER no real function3 (YMR319C_ERAD3B)
   YMR319C_misf_G1 -> YMR319C_misf_G2  (endoplasmic reticulum)

8694. YMR319C_ER no real function4 (YMR319C_ERAD4B)
   YMR319C_misf_G2 -> YMR319C_misf_G3  (endoplasmic reticulum)

8695. YMR319C_GPImisfoldII (YMR319C_ERAD5B)
   YMR319C_misf_G3 -> YMR319C_misf_G4  (endoplasmic reticulum)

8696. YMR319C_Survaliancecplx formation of misfoled protein_Yos9p_Hrd3p_Hrd1p_Usa1p_Der1p (YMR319C_ERADL_sec_Cue1p_Ubc6p_Ubc7p_Yos9p_Hrd1p_Hrd3p_Der1p_Usa1p_complex)
   YMR319C_misf_G4 -> YMR319C_misf_G5  (endoplasmic reticulum)

8697. YMR319C_cycle_accumulation
   YMR319C_misf -> YMR319C_misf2  (endoplasmic reticulum)

8698. YMR319C cycle accumulation sec acc kar2p complex (YMR319C_cycle_accumulation_sec_acc_Kar2p_complex)
   140 H2O + 140 ATP + YMR319C_misf2 -> 140 H+ + 140 phosphate + 140 ADP + YMR319C_misfolding_acc  (endoplasmic reticulum)

8699. YMR319C ERAD sec Dsk2p Rad23p Uba1p complex (YMR319C_ERAD7C_sec_Dsk2p_Rad23p_Uba1p_complex)
   YMR319C_misf_G6 -> YMR319C_misfolding  (cytoplasm)

8700. YMR319C_degradation_misfolding_c
   YMR319C_misfolding -> YMR319C_subunit  (cytoplasm)

8701. r_YMR319C_subunit_degradation
   717 H2O + 717 ATP + YMR319C_subunit -> 717 H+ + 717 phosphate + 35 L-glutamate + 14 L-methionine + 31 L-alanine + 17 L-glutamine + 717 ADP + 32 L-aspartate + 38 L-glycine + 30 L-arginine + 24 L-asparagine + 34 L-serine + 9 L-cysteine + 10 L-histidine + 53 L-isoleucine + 19 L-proline + 36 L-threonine + 16 L-tryptophan + 19 L-tyrosine + 41 L-leucine + 23 L-lysine + 28 L-phenylalanine + 44 L-valine  (cytoplasm)

8702. YMR319C_COPII_TransM_ERGL1B_sec_Sec12p_Sar1p_Sec23p_Sec24p_Bet1p_Bos1p_complex Pre budding complex forming for soluble proteins (YMR319C_COPII_TransM_ERGL1B_sec_Sec12p_Sar1p_Sec23p_Sec24p_Bet1p_Bos1p_complex)
   H2O + GTP + YMR319C -> H+ + phosphate + GDP + YMR319C_COP_coated  (endoplasmic reticulum)

8703. YMR319C Mature (YMR319C_Mature)
   YMR319C -> YMR319C_mature  (Golgi)

8704. YNL003C folding into m (YNL003C_folding_m)
   YNL003C_peptide -> YNL003C_folding  (mitochondrion)

8705. YNL003C Misfolding (YNL003C_misfold_m)
   YNL003C_folding -> YNL003C_misfolding  (mitochondrion)

8706. YNL003C Misfolding (YNL003C_degradation_misfolding_m)
   YNL003C_misfolding -> YNL003C_subunit  (mitochondrion)

8707. YNL029C_degradation_misfolding_c
   YNL029C_misfolding -> YNL029C_subunit  (cytoplasm)

8708. r_YNL029C_subunit_degradation
   651 H2O + 651 ATP + YNL029C_subunit -> 651 H+ + 651 phosphate + 40 L-glutamate + 11 L-methionine + 18 L-alanine + 16 L-glutamine + 651 ADP + 38 L-aspartate + 26 L-glycine + 25 L-arginine + 31 L-asparagine + 29 L-serine + 11 L-cysteine + 16 L-histidine + 33 L-isoleucine + 16 L-proline + 19 L-threonine + 11 L-tryptophan + 26 L-tyrosine + 38 L-leucine + 33 L-lysine + 40 L-phenylalanine + 25 L-valine  (cytoplasm)

8709. YNL029C M8 GLNG Golgi N linked glycosylation I sec Och1p complex (YNL029C_GLNG_Golgi_N_linked_glycosylation_I_sec_Och1p_complex)
   GDP-alpha-D-mannose + YNL029C_M8 -> GDP + YNL029C_M8_GNG_G1  (Golgi)

8710. YNL029C M8 GLNG Golgi N linked glycosylation II sec MPOLI complex (YNL029C_GLNG_Golgi_N_linked_glycosylation_II_sec_MPOLI_complex)
   9 GDP-alpha-D-mannose + YNL029C_M8_GNG_G1 -> 9 GDP + YNL029C_M8_GNG_G2  (Golgi)

8711. YNL029C M8 GLNG Golgi N linked glycosylation III sec MPoLII complex (YNL029C_GLNG_Golgi_N_linked_glycosylation_III_sec_MPoLII_complex)
   30 GDP-alpha-D-mannose + YNL029C_M8_GNG_G2 -> 30 GDP + YNL029C_M8_GNG_G3  (Golgi)

8712. YNL029C M8 GLNG Golgi N linked glycosylation II sec Mnn1p Mnn2p Mnn5p complex (YNL029C_GLNG_Golgi_N_linked_glycosylation_II_sec_Mnn1p_Mnn2p_Mnn5p_complex)
   GDP-alpha-D-mannose + YNL029C_M8_GNG_G3 -> GDP + YNL029C_M8_GNG_G4  (Golgi)

8713. YNL029C_M8_GNG_G4 Mature (YNL029C_Mature)
   YNL029C_M8_GNG_G4 -> YNL029C_M8_GNG_G4_mature  (Golgi)

8714. YNL029C_M8_GNG_G4_mature_GLER3_final demand (YNL029C_GLER3_Final_demand)
   YNL029C_mature -> YNL029C_folding  (endoplasmic reticulum)

8715. YNL037C folding into m (YNL037C_folding_m)
   YNL037C_peptide -> YNL037C_folding  (mitochondrion)

8716. YNL037C Misfolding (YNL037C_misfold_m)
   YNL037C_folding -> YNL037C_misfolding  (mitochondrion)

8717. YNL037C Misfolding (YNL037C_degradation_misfolding_m)
   YNL037C_misfolding -> YNL037C_subunit  (mitochondrion)

8718. YNL038W_GPI_the luminal part of the protein is attached to a GPI anchor via a phosphoethanolaminethe luminal part of the protein is attached to a GPI anchor via a phosphoethanolamine_GPIR_complex (YNL038W_GPIRI_sec_GPIR_complex)
   6-O-2-O-((2-aminoethyl)phosphoryl)-alpha-D-mannosyl-(1-2)-{alpha-D-mannosyl-2-O-((2-aminoethyl)phosphoryl)-(1-2)-alpha-D-mannosyl-(1-6)-2-O-((2-aminoethyl)phosphoryl)-alpha-D-mannosyl-(1-4)-alpha-D-glucosaminyl}-O-acyl-1-phosphatidyl-1D-myo-inositol + YNL038W -> H2O + YNL038W_GPI_G1  (endoplasmic reticulum)

8719. YNL038W_GPI_removal of the unsaturated acyl chain at the sn-2 position of diacylglycerol to form lyso-GPI_Per1p (YNL038W_GPIRIII_sec_Per1p_complex)
   H2O + YNL038W_GPI_G2 -> oleate + YNL038W_GPI_G3  (endoplasmic reticulum)

8720. YNL038W_GPI_C26 saturated acyl chain is transferred to the sn-2 position_Gup1p (YNL038W_GPIRIV_sec_Gup1p_complex)
   hexacosanoyl-CoA + YNL038W_GPI_G3 -> H+ + coenzyme A + YNL038W_GPI_G4  (endoplasmic reticulum)

8721. YNL038W GPI G6 ERAD sec Dsk2p Rad23p Uba1p complex (YNL038W_ERAD7C_sec_Dsk2p_Rad23p_Uba1p_complex)
   YNL038W_GPI_G6_misf_G6 -> YNL038W_misfolding  (cytoplasm)

8722. YNL038W_degradation_misfolding_c
   YNL038W_misfolding -> YNL038W_subunit  (cytoplasm)

8723. r_YNL038W_subunit_degradation
   297 H2O + 297 ATP + YNL038W_subunit -> 297 H+ + 297 phosphate + 13 L-glutamate + 5 L-methionine + 4 L-alanine + 10 L-glutamine + 297 ADP + 6 L-aspartate + 11 L-glycine + 18 L-arginine + 13 L-asparagine + 16 L-serine + 2 L-cysteine + 2 L-histidine + 28 L-isoleucine + 7 L-proline + 9 L-threonine + L-tryptophan + 7 L-tyrosine + 24 L-leucine + 18 L-lysine + 18 L-phenylalanine + 18 L-valine  (cytoplasm)

8724. YNL038W_GPI_G6 Mature (YNL038W_Mature)
   YNL038W_GPI_G6 -> YNL038W_GPI_G6_mature  (Golgi)

8725. YNL048W_degradation_misfolding_c
   YNL048W_misfolding -> YNL048W_subunit  (cytoplasm)

8726. r_YNL048W_subunit_degradation
   685 H2O + 685 ATP + YNL048W_subunit -> 685 H+ + 685 phosphate + 24 L-glutamate + 11 L-methionine + 23 L-alanine + 16 L-glutamine + 685 ADP + 30 L-aspartate + 28 L-glycine + 16 L-arginine + 30 L-asparagine + 37 L-serine + 7 L-cysteine + 8 L-histidine + 47 L-isoleucine + 27 L-proline + 23 L-threonine + 14 L-tryptophan + 23 L-tyrosine + 50 L-leucine + 50 L-lysine + 31 L-phenylalanine + 33 L-valine  (cytoplasm)

8727. YNL048W M8 GLNG Golgi N linked glycosylation I sec Och1p complex (YNL048W_GLNG_Golgi_N_linked_glycosylation_I_sec_Och1p_complex)
   4 GDP-alpha-D-mannose + YNL048W_M8 -> 4 GDP + YNL048W_M8_GNG_G1  (Golgi)

8728. YNL048W M8 GLNG Golgi N linked glycosylation II sec MPOLI complex (YNL048W_GLNG_Golgi_N_linked_glycosylation_II_sec_MPOLI_complex)
   36 GDP-alpha-D-mannose + YNL048W_M8_GNG_G1 -> 36 GDP + YNL048W_M8_GNG_G2  (Golgi)

8729. YNL048W M8 GLNG Golgi N linked glycosylation III sec MPoLII complex (YNL048W_GLNG_Golgi_N_linked_glycosylation_III_sec_MPoLII_complex)
   120 GDP-alpha-D-mannose + YNL048W_M8_GNG_G2 -> 120 GDP + YNL048W_M8_GNG_G3  (Golgi)

8730. YNL048W M8 GLNG Golgi N linked glycosylation II sec Mnn1p Mnn2p Mnn5p complex (YNL048W_GLNG_Golgi_N_linked_glycosylation_II_sec_Mnn1p_Mnn2p_Mnn5p_complex)
   4 GDP-alpha-D-mannose + YNL048W_M8_GNG_G3 -> 4 GDP + YNL048W_M8_GNG_G4  (Golgi)

8731. YNL048W_M8_GNG_G4 Mature (YNL048W_Mature)
   YNL048W_M8_GNG_G4 -> YNL048W_M8_GNG_G4_mature  (Golgi)

8732. YNL052W folding into m (YNL052W_folding_m)
   YNL052W_peptide -> YNL052W_folding  (mitochondrion)

8733. YNL052W Misfolding (YNL052W_misfold_m)
   YNL052W_folding -> YNL052W_misfolding  (mitochondrion)

8734. YNL052W Misfolding (YNL052W_degradation_misfolding_m)
   YNL052W_misfolding -> YNL052W_subunit  (mitochondrion)

8735. YNL065W ERAD misfold sec Kar2p complex (YNL065W_misfold_ERAD_sec_Kar2p_complex)
   15 H2O + 15 ATP + YNL065W -> 15 H+ + 15 phosphate + 15 ADP + YNL065W_misf  (endoplasmic reticulum)

8736. YNL065W_ERAD2B
   YNL065W_misf -> YNL065W_misf_G1  (endoplasmic reticulum)

8737. YNL065W_ER no real function3 (YNL065W_ERAD3B)
   YNL065W_misf_G1 -> YNL065W_misf_G2  (endoplasmic reticulum)

8738. YNL065W_ER no real function4 (YNL065W_ERAD4B)
   YNL065W_misf_G2 -> YNL065W_misf_G3  (endoplasmic reticulum)

8739. YNL065W_GPImisfoldII (YNL065W_ERAD5B)
   YNL065W_misf_G3 -> YNL065W_misf_G4  (endoplasmic reticulum)

8740. YNL065W_Survaliancecplx formation of misfoled protein_Yos9p_Hrd3p_Hrd1p_Usa1p_Der1p (YNL065W_ERADL_sec_Cue1p_Ubc6p_Ubc7p_Yos9p_Hrd1p_Hrd3p_Der1p_Usa1p_complex)
   YNL065W_misf_G4 -> YNL065W_misf_G5  (endoplasmic reticulum)

8741. YNL065W_cycle_accumulation
   YNL065W_misf -> YNL065W_misf2  (endoplasmic reticulum)

8742. YNL065W cycle accumulation sec acc kar2p complex (YNL065W_cycle_accumulation_sec_acc_Kar2p_complex)
   150 H2O + 150 ATP + YNL065W_misf2 -> 150 H+ + 150 phosphate + 150 ADP + YNL065W_misfolding_acc  (endoplasmic reticulum)

8743. YNL065W ERAD sec Dsk2p Rad23p Uba1p complex (YNL065W_ERAD7C_sec_Dsk2p_Rad23p_Uba1p_complex)
   YNL065W_misf_G6 -> YNL065W_misfolding  (cytoplasm)

8744. YNL065W_degradation_misfolding_c
   YNL065W_misfolding -> YNL065W_subunit  (cytoplasm)

8745. r_YNL065W_subunit_degradation
   761 H2O + 761 ATP + YNL065W_subunit -> 761 H+ + 761 phosphate + 20 L-glutamate + 19 L-methionine + 33 L-alanine + 17 L-glutamine + 761 ADP + 23 L-aspartate + 46 L-glycine + 25 L-arginine + 20 L-asparagine + 51 L-serine + 15 L-cysteine + 7 L-histidine + 48 L-isoleucine + 25 L-proline + 42 L-threonine + 10 L-tryptophan + 21 L-tyrosine + 64 L-leucine + 32 L-lysine + 38 L-phenylalanine + 31 L-valine  (cytoplasm)

8746. YNL065W_COPII_TransM_ERGL1B_sec_Sec12p_Sar1p_Sec23p_Sec24p_Bet1p_Bos1p_complex Pre budding complex forming for soluble proteins (YNL065W_COPII_TransM_ERGL1B_sec_Sec12p_Sar1p_Sec23p_Sec24p_Bet1p_Bos1p_complex)
   H2O + GTP + YNL065W -> H+ + phosphate + GDP + YNL065W_COP_coated  (endoplasmic reticulum)

8747. YNL065W Mature (YNL065W_Mature)
   YNL065W -> YNL065W_mature  (Golgi)

8748. YNL071W folding into m (YNL071W_folding_m)
   YNL071W_peptide -> YNL071W_folding  (mitochondrion)

8749. YNL071W Misfolding (YNL071W_misfold_m)
   YNL071W_folding -> YNL071W_misfolding  (mitochondrion)

8750. YNL071W Misfolding (YNL071W_degradation_misfolding_m)
   YNL071W_misfolding -> YNL071W_subunit  (mitochondrion)

8751. YNL073W folding into m (YNL073W_folding_m)
   YNL073W_peptide -> YNL073W_folding  (mitochondrion)

8752. YNL073W Misfolding (YNL073W_misfold_m)
   YNL073W_folding -> YNL073W_misfolding  (mitochondrion)

8753. YNL073W Misfolding (YNL073W_degradation_misfolding_m)
   YNL073W_misfolding -> YNL073W_subunit  (mitochondrion)

8754. YNL101W ERAD misfold sec Kar2p complex (YNL101W_misfold_ERAD_sec_Kar2p_complex)
   18 H2O + 18 ATP + YNL101W -> 18 H+ + 18 phosphate + 18 ADP + YNL101W_misf  (endoplasmic reticulum)

8755. YNL101W_ERAD2B
   YNL101W_misf -> YNL101W_misf_G1  (endoplasmic reticulum)

8756. YNL101W_ER no real function3 (YNL101W_ERAD3B)
   YNL101W_misf_G1 -> YNL101W_misf_G2  (endoplasmic reticulum)

8757. YNL101W_ER no real function4 (YNL101W_ERAD4B)
   YNL101W_misf_G2 -> YNL101W_misf_G3  (endoplasmic reticulum)

8758. YNL101W_GPImisfoldII (YNL101W_ERAD5B)
   YNL101W_misf_G3 -> YNL101W_misf_G4  (endoplasmic reticulum)

8759. YNL101W_Survaliancecplx formation of misfoled protein_Yos9p_Hrd3p_Hrd1p_Usa1p_Der1p (YNL101W_ERADL_sec_Cue1p_Ubc6p_Ubc7p_Yos9p_Hrd1p_Hrd3p_Der1p_Usa1p_complex)
   YNL101W_misf_G4 -> YNL101W_misf_G5  (endoplasmic reticulum)

8760. YNL101W_cycle_accumulation
   YNL101W_misf -> YNL101W_misf2  (endoplasmic reticulum)

8761. YNL101W cycle accumulation sec acc kar2p complex (YNL101W_cycle_accumulation_sec_acc_Kar2p_complex)
   180 H2O + 180 ATP + YNL101W_misf2 -> 180 H+ + 180 phosphate + 180 ADP + YNL101W_misfolding_acc  (endoplasmic reticulum)

8762. YNL101W ERAD sec Dsk2p Rad23p Uba1p complex (YNL101W_ERAD7C_sec_Dsk2p_Rad23p_Uba1p_complex)
   YNL101W_misf_G6 -> YNL101W_misfolding  (cytoplasm)

8763. YNL101W_degradation_misfolding_c
   YNL101W_misfolding -> YNL101W_subunit  (cytoplasm)

8764. r_YNL101W_subunit_degradation
   926 H2O + 926 ATP + YNL101W_subunit -> 926 H+ + 926 phosphate + 22 L-glutamate + 21 L-methionine + 35 L-alanine + 16 L-glutamine + 926 ADP + 33 L-aspartate + 42 L-glycine + 34 L-arginine + 43 L-asparagine + 75 L-serine + 4 L-cysteine + 15 L-histidine + 66 L-isoleucine + 35 L-proline + 35 L-threonine + 6 L-tryptophan + 22 L-tyrosine + 75 L-leucine + 35 L-lysine + 54 L-phenylalanine + 46 L-valine  (cytoplasm)

8765. YNL101W_COPII_TransM_ERGL1B_sec_Sec12p_Sar1p_Sec23p_Sec24p_Bet1p_Bos1p_complex Pre budding complex forming for soluble proteins (YNL101W_COPII_TransM_ERGL1B_sec_Sec12p_Sar1p_Sec23p_Sec24p_Bet1p_Bos1p_complex)
   H2O + GTP + YNL101W -> H+ + phosphate + GDP + YNL101W_COP_coated  (endoplasmic reticulum)

8766. YNL101W Mature (YNL101W_Mature)
   YNL101W -> YNL101W_mature  (Golgi)

8767. YNL129W folding into v (YNL129W_folding_v)
   YNL129W_peptide -> YNL129W_folding  (vacuole)

8768. YNL129W Misfolding (YNL129W_misfold_v)
   YNL129W_folding -> YNL129W_misfolding  (vacuole)

8769. YNL129W Misfolding (YNL129W_degradation_misfolding_v)
   YNL129W_misfolding -> YNL129W_subunit  (vacuole)

8770. YNL130C folding into m (YNL130C_folding_m)
   YNL130C_peptide -> YNL130C_folding  (mitochondrion)

8771. YNL130C Misfolding (YNL130C_misfold_m)
   YNL130C_folding -> YNL130C_misfolding  (mitochondrion)

8772. YNL130C Misfolding (YNL130C_degradation_misfolding_m)
   YNL130C_misfolding -> YNL130C_subunit  (mitochondrion)

8773. YNL142W_degradation_misfolding_c
   YNL142W_misfolding -> YNL142W_subunit  (cytoplasm)

8774. r_YNL142W_subunit_degradation
   621 H2O + 621 ATP + YNL142W_subunit -> 621 H+ + 621 phosphate + 12 L-glutamate + 16 L-methionine + 47 L-alanine + 7 L-glutamine + 621 ADP + 19 L-aspartate + 55 L-glycine + 13 L-arginine + 18 L-asparagine + 35 L-serine + 12 L-cysteine + 10 L-histidine + 33 L-isoleucine + 18 L-proline + 30 L-threonine + 17 L-tryptophan + 16 L-tyrosine + 47 L-leucine + 15 L-lysine + 23 L-phenylalanine + 36 L-valine  (cytoplasm)

8775. YNL142W M8 GLNG Golgi N linked glycosylation I sec Och1p complex (YNL142W_GLNG_Golgi_N_linked_glycosylation_I_sec_Och1p_complex)
   GDP-alpha-D-mannose + YNL142W_M8 -> GDP + YNL142W_M8_GNG_G1  (Golgi)

8776. YNL142W M8 GLNG Golgi N linked glycosylation II sec MPOLI complex (YNL142W_GLNG_Golgi_N_linked_glycosylation_II_sec_MPOLI_complex)
   9 GDP-alpha-D-mannose + YNL142W_M8_GNG_G1 -> 9 GDP + YNL142W_M8_GNG_G2  (Golgi)

8777. YNL142W M8 GLNG Golgi N linked glycosylation III sec MPoLII complex (YNL142W_GLNG_Golgi_N_linked_glycosylation_III_sec_MPoLII_complex)
   30 GDP-alpha-D-mannose + YNL142W_M8_GNG_G2 -> 30 GDP + YNL142W_M8_GNG_G3  (Golgi)

8778. YNL142W M8 GLNG Golgi N linked glycosylation II sec Mnn1p Mnn2p Mnn5p complex (YNL142W_GLNG_Golgi_N_linked_glycosylation_II_sec_Mnn1p_Mnn2p_Mnn5p_complex)
   GDP-alpha-D-mannose + YNL142W_M8_GNG_G3 -> GDP + YNL142W_M8_GNG_G4  (Golgi)

8779. YNL142W_M8_GNG_G4 Mature (YNL142W_Mature)
   YNL142W_M8_GNG_G4 -> YNL142W_M8_GNG_G4_mature  (Golgi)

8780. YNL169C folding into m (YNL169C_folding_m)
   YNL169C_peptide -> YNL169C_folding  (mitochondrion)

8781. YNL169C Misfolding (YNL169C_misfold_m)
   YNL169C_folding -> YNL169C_misfolding  (mitochondrion)

8782. YNL169C Misfolding (YNL169C_degradation_misfolding_m)
   YNL169C_misfolding -> YNL169C_subunit  (mitochondrion)

8783. YNL192W ERAD misfold sec Kar2p complex (YNL192W_misfold_ERAD_sec_Kar2p_complex)
   28 H2O + 28 ATP + YNL192W -> 28 H+ + 28 phosphate + 28 ADP + YNL192W_misf  (endoplasmic reticulum)

8784. YNL192W_ERAD2B
   YNL192W_misf -> YNL192W_misf_G1  (endoplasmic reticulum)

8785. YNL192W_ER no real function3 (YNL192W_ERAD3B)
   YNL192W_misf_G1 -> YNL192W_misf_G2  (endoplasmic reticulum)

8786. YNL192W_ER no real function4 (YNL192W_ERAD4B)
   YNL192W_misf_G2 -> YNL192W_misf_G3  (endoplasmic reticulum)

8787. YNL192W_GPImisfoldII (YNL192W_ERAD5B)
   YNL192W_misf_G3 -> YNL192W_misf_G4  (endoplasmic reticulum)

8788. YNL192W_Survaliancecplx formation of misfoled protein_Yos9p_Hrd3p_Hrd1p_Usa1p_Der1p (YNL192W_ERADL_sec_Cue1p_Ubc6p_Ubc7p_Yos9p_Hrd1p_Hrd3p_Der1p_Usa1p_complex)
   YNL192W_misf_G4 -> YNL192W_misf_G5  (endoplasmic reticulum)

8789. YNL192W_cycle_accumulation
   YNL192W_misf -> YNL192W_misf2  (endoplasmic reticulum)

8790. YNL192W cycle accumulation sec acc kar2p complex (YNL192W_cycle_accumulation_sec_acc_Kar2p_complex)
   280 H2O + 280 ATP + YNL192W_misf2 -> 280 H+ + 280 phosphate + 280 ADP + YNL192W_misfolding_acc  (endoplasmic reticulum)

8791. YNL192W ERAD sec Dsk2p Rad23p Uba1p complex (YNL192W_ERAD7C_sec_Dsk2p_Rad23p_Uba1p_complex)
   YNL192W_misf_G6 -> YNL192W_misfolding  (cytoplasm)

8792. YNL192W_degradation_misfolding_c
   YNL192W_misfolding -> YNL192W_subunit  (cytoplasm)

8793. r_YNL192W_subunit_degradation
   1470 H2O + 1470 ATP + YNL192W_subunit -> 1470 H+ + 1470 phosphate + 67 L-glutamate + 30 L-methionine + 50 L-alanine + 42 L-glutamine + 1470 ADP + 58 L-aspartate + 58 L-glycine + 52 L-arginine + 92 L-asparagine + 102 L-serine + 16 L-cysteine + 22 L-histidine + 78 L-isoleucine + 45 L-proline + 65 L-threonine + 14 L-tryptophan + 62 L-tyrosine + 95 L-leucine + 57 L-lysine + 66 L-phenylalanine + 61 L-valine  (cytoplasm)

8794. YNL192W_COPII_TransM_ERGL1B_sec_Sec12p_Sar1p_Sec23p_Sec24p_Bet1p_Bos1p_complex Pre budding complex forming for soluble proteins (YNL192W_COPII_TransM_ERGL1B_sec_Sec12p_Sar1p_Sec23p_Sec24p_Bet1p_Bos1p_complex)
   H2O + GTP + YNL192W -> H+ + phosphate + GDP + YNL192W_COP_coated  (endoplasmic reticulum)

8795. YNL192W Mature (YNL192W_Mature)
   YNL192W -> YNL192W_mature  (Golgi)

8796. YNL202W folding into p (YNL202W_folding_p)
   YNL202W_peptide -> YNL202W_folding  (peroxisome)

8797. YNL202W Misfolding (YNL202W_misfold_p)
   YNL202W_folding -> YNL202W_misfolding  (peroxisome)

8798. YNL202W Misfolding (YNL202W_degradation_misfolding_p)
   YNL202W_misfolding -> YNL202W_subunit  (peroxisome)

8799. YNL219C ERAD misfold sec Kar2p complex (YNL219C_misfold_ERAD_sec_Kar2p_complex)
   14 H2O + 14 ATP + YNL219C -> 14 H+ + 14 phosphate + 14 ADP + YNL219C_misf  (endoplasmic reticulum)

8800. YNL219C_ERAD2B
   YNL219C_misf -> YNL219C_misf_G1  (endoplasmic reticulum)

8801. YNL219C_ER no real function3 (YNL219C_ERAD3B)
   YNL219C_misf_G1 -> YNL219C_misf_G2  (endoplasmic reticulum)

8802. YNL219C_ER no real function4 (YNL219C_ERAD4B)
   YNL219C_misf_G2 -> YNL219C_misf_G3  (endoplasmic reticulum)

8803. YNL219C_GPImisfoldII (YNL219C_ERAD5B)
   YNL219C_misf_G3 -> YNL219C_misf_G4  (endoplasmic reticulum)

8804. YNL219C sec Cue1p Ubc6p Ubc7p Hrd1p Hrd3p Der1p complex (YNL219C_ERADM_sec_Cue1p_Ubc6p_Ubc7p_Hrd1p_Hrd3p_Der1p_complex)
   YNL219C_misf_G4 -> YNL219C_misf_G5  (endoplasmic reticulum)

8805. YNL219C_ERADM2_sec_Cue1p_Ubc6p_Ubc7p_Doa10p_complex
   YNL219C_misf_G4 -> YNL219C_misf_G5  (endoplasmic reticulum)

8806. YNL219C_cycle_accumulation
   YNL219C_misf -> YNL219C_misf2  (endoplasmic reticulum)

8807. YNL219C cycle accumulation sec acc kar2p complex (YNL219C_cycle_accumulation_sec_acc_Kar2p_complex)
   140 H2O + 140 ATP + YNL219C_misf2 -> 140 H+ + 140 phosphate + 140 ADP + YNL219C_misfolding_acc  (endoplasmic reticulum)

8808. YNL219C ERAD sec Dsk2p Rad23p Uba1p complex (YNL219C_ERAD7C_sec_Dsk2p_Rad23p_Uba1p_complex)
   YNL219C_misf_G6 -> YNL219C_misfolding  (cytoplasm)

8809. YNL219C_degradation_misfolding_c
   YNL219C_misfolding -> YNL219C_subunit  (cytoplasm)

8810. r_YNL219C_subunit_degradation
   694 H2O + 694 ATP + YNL219C_subunit -> 694 H+ + 694 phosphate + 21 L-glutamate + 7 L-methionine + 32 L-alanine + 12 L-glutamine + 694 ADP + 15 L-aspartate + 27 L-glycine + 19 L-arginine + 33 L-asparagine + 36 L-serine + 10 L-cysteine + 11 L-histidine + 45 L-isoleucine + 33 L-proline + 25 L-threonine + 16 L-tryptophan + 26 L-tyrosine + 68 L-leucine + 24 L-lysine + 44 L-phenylalanine + 31 L-valine  (cytoplasm)

8811. YNL219C_COPII_TransM_ERGL1B_sec_Sec12p_Sar1p_Sec23p_Sec24p_Bet1p_Bos1p_complex Pre budding complex forming for soluble proteins (YNL219C_COPII_TransM_ERGL1B_sec_Sec12p_Sar1p_Sec23p_Sec24p_Bet1p_Bos1p_complex)
   H2O + GTP + YNL219C -> H+ + phosphate + GDP + YNL219C_COP_coated  (endoplasmic reticulum)

8812. YNL219C Mature (YNL219C_Mature)
   YNL219C -> YNL219C_mature  (Golgi)

8813. YNL256W folding into m (YNL256W_folding_m)
   YNL256W_peptide -> YNL256W_folding  (mitochondrion)

8814. YNL256W Misfolding (YNL256W_misfold_m)
   YNL256W_folding -> YNL256W_misfolding  (mitochondrion)

8815. YNL256W Misfolding (YNL256W_degradation_misfolding_m)
   YNL256W_misfolding -> YNL256W_subunit  (mitochondrion)

8816. YNL267W folding into n (YNL267W_folding_n)
   YNL267W_peptide -> YNL267W_folding  (nucleus)

8817. YNL267W Misfolding (YNL267W_misfold_n)
   YNL267W_folding -> YNL267W_misfolding  (nucleus)

8818. YNL267W Misfolding (YNL267W_degradation_misfolding_n)
   YNL267W_misfolding -> YNL267W_subunit  (nucleus)

8819. YNL268W ERAD misfold sec Kar2p complex (YNL268W_misfold_ERAD_sec_Kar2p_complex)
   15 H2O + 15 ATP + YNL268W -> 15 H+ + 15 phosphate + 15 ADP + YNL268W_misf  (endoplasmic reticulum)

8820. YNL268W_ERAD2B
   YNL268W_misf -> YNL268W_misf_G1  (endoplasmic reticulum)

8821. YNL268W_ER no real function3 (YNL268W_ERAD3B)
   YNL268W_misf_G1 -> YNL268W_misf_G2  (endoplasmic reticulum)

8822. YNL268W_ER no real function4 (YNL268W_ERAD4B)
   YNL268W_misf_G2 -> YNL268W_misf_G3  (endoplasmic reticulum)

8823. YNL268W_GPImisfoldII (YNL268W_ERAD5B)
   YNL268W_misf_G3 -> YNL268W_misf_G4  (endoplasmic reticulum)

8824. YNL268W_Survaliancecplx formation of misfoled protein_Yos9p_Hrd3p_Hrd1p_Usa1p_Der1p (YNL268W_ERADL_sec_Cue1p_Ubc6p_Ubc7p_Yos9p_Hrd1p_Hrd3p_Der1p_Usa1p_complex)
   YNL268W_misf_G4 -> YNL268W_misf_G5  (endoplasmic reticulum)

8825. YNL268W_cycle_accumulation
   YNL268W_misf -> YNL268W_misf2  (endoplasmic reticulum)

8826. YNL268W cycle accumulation sec acc kar2p complex (YNL268W_cycle_accumulation_sec_acc_Kar2p_complex)
   150 H2O + 150 ATP + YNL268W_misf2 -> 150 H+ + 150 phosphate + 150 ADP + YNL268W_misfolding_acc  (endoplasmic reticulum)

8827. YNL268W ERAD sec Dsk2p Rad23p Uba1p complex (YNL268W_ERAD7C_sec_Dsk2p_Rad23p_Uba1p_complex)
   YNL268W_misf_G6 -> YNL268W_misfolding  (cytoplasm)

8828. YNL268W_degradation_misfolding_c
   YNL268W_misfolding -> YNL268W_subunit  (cytoplasm)

8829. r_YNL268W_subunit_degradation
   794 H2O + 794 ATP + YNL268W_subunit -> 794 H+ + 794 phosphate + 29 L-glutamate + 13 L-methionine + 54 L-alanine + 19 L-glutamine + 794 ADP + 20 L-aspartate + 45 L-glycine + 21 L-arginine + 30 L-asparagine + 45 L-serine + 6 L-cysteine + 9 L-histidine + 61 L-isoleucine + 23 L-proline + 31 L-threonine + 16 L-tryptophan + 27 L-tyrosine + 46 L-leucine + 26 L-lysine + 40 L-phenylalanine + 51 L-valine  (cytoplasm)

8830. YNL268W_COPII_TransM_ERGL1B_sec_Sec12p_Sar1p_Sec23p_Sec24p_Bet1p_Bos1p_complex Pre budding complex forming for soluble proteins (YNL268W_COPII_TransM_ERGL1B_sec_Sec12p_Sar1p_Sec23p_Sec24p_Bet1p_Bos1p_complex)
   H2O + GTP + YNL268W -> H+ + phosphate + GDP + YNL268W_COP_coated  (endoplasmic reticulum)

8831. YNL268W Mature (YNL268W_Mature)
   YNL268W -> YNL268W_mature  (Golgi)

8832. YNL270C ERAD misfold sec Kar2p complex (YNL270C_misfold_ERAD_sec_Kar2p_complex)
   14 H2O + 14 ATP + YNL270C -> 14 H+ + 14 phosphate + 14 ADP + YNL270C_misf  (endoplasmic reticulum)

8833. YNL270C_ERAD2B
   YNL270C_misf -> YNL270C_misf_G1  (endoplasmic reticulum)

8834. YNL270C_ER no real function3 (YNL270C_ERAD3B)
   YNL270C_misf_G1 -> YNL270C_misf_G2  (endoplasmic reticulum)

8835. YNL270C_ER no real function4 (YNL270C_ERAD4B)
   YNL270C_misf_G2 -> YNL270C_misf_G3  (endoplasmic reticulum)

8836. YNL270C_GPImisfoldII (YNL270C_ERAD5B)
   YNL270C_misf_G3 -> YNL270C_misf_G4  (endoplasmic reticulum)

8837. YNL270C_Survaliancecplx formation of misfoled protein_Yos9p_Hrd3p_Hrd1p_Usa1p_Der1p (YNL270C_ERADL_sec_Cue1p_Ubc6p_Ubc7p_Yos9p_Hrd1p_Hrd3p_Der1p_Usa1p_complex)
   YNL270C_misf_G4 -> YNL270C_misf_G5  (endoplasmic reticulum)

8838. YNL270C_cycle_accumulation
   YNL270C_misf -> YNL270C_misf2  (endoplasmic reticulum)

8839. YNL270C cycle accumulation sec acc kar2p complex (YNL270C_cycle_accumulation_sec_acc_Kar2p_complex)
   140 H2O + 140 ATP + YNL270C_misf2 -> 140 H+ + 140 phosphate + 140 ADP + YNL270C_misfolding_acc  (endoplasmic reticulum)

8840. YNL270C ERAD sec Dsk2p Rad23p Uba1p complex (YNL270C_ERAD7C_sec_Dsk2p_Rad23p_Uba1p_complex)
   YNL270C_misf_G6 -> YNL270C_misfolding  (cytoplasm)

8841. YNL270C_degradation_misfolding_c
   YNL270C_misfolding -> YNL270C_subunit  (cytoplasm)

8842. r_YNL270C_subunit_degradation
   744 H2O + 744 ATP + YNL270C_subunit -> 744 H+ + 744 phosphate + 28 L-glutamate + 13 L-methionine + 43 L-alanine + 18 L-glutamine + 744 ADP + 18 L-aspartate + 44 L-glycine + 24 L-arginine + 18 L-asparagine + 51 L-serine + 7 L-cysteine + 3 L-histidine + 54 L-isoleucine + 24 L-proline + 26 L-threonine + 16 L-tryptophan + 20 L-tyrosine + 54 L-leucine + 24 L-lysine + 45 L-phenylalanine + 44 L-valine  (cytoplasm)

8843. YNL270C_COPII_TransM_ERGL1B_sec_Sec12p_Sar1p_Sec23p_Sec24p_Bet1p_Bos1p_complex Pre budding complex forming for soluble proteins (YNL270C_COPII_TransM_ERGL1B_sec_Sec12p_Sar1p_Sec23p_Sec24p_Bet1p_Bos1p_complex)
   H2O + GTP + YNL270C -> H+ + phosphate + GDP + YNL270C_COP_coated  (endoplasmic reticulum)

8844. YNL270C Mature (YNL270C_Mature)
   YNL270C -> YNL270C_mature  (Golgi)

8845. YNL275W ERAD misfold sec Kar2p complex (YNL275W_misfold_ERAD_sec_Kar2p_complex)
   14 H2O + 14 ATP + YNL275W -> 14 H+ + 14 phosphate + 14 ADP + YNL275W_misf  (endoplasmic reticulum)

8846. YNL275W_ERAD2B
   YNL275W_misf -> YNL275W_misf_G1  (endoplasmic reticulum)

8847. YNL275W_ER no real function3 (YNL275W_ERAD3B)
   YNL275W_misf_G1 -> YNL275W_misf_G2  (endoplasmic reticulum)

8848. YNL275W_ER no real function4 (YNL275W_ERAD4B)
   YNL275W_misf_G2 -> YNL275W_misf_G3  (endoplasmic reticulum)

8849. YNL275W_GPImisfoldII (YNL275W_ERAD5B)
   YNL275W_misf_G3 -> YNL275W_misf_G4  (endoplasmic reticulum)

8850. YNL275W_Survaliancecplx formation of misfoled protein_Yos9p_Hrd3p_Hrd1p_Usa1p_Der1p (YNL275W_ERADL_sec_Cue1p_Ubc6p_Ubc7p_Yos9p_Hrd1p_Hrd3p_Der1p_Usa1p_complex)
   YNL275W_misf_G4 -> YNL275W_misf_G5  (endoplasmic reticulum)

8851. YNL275W_cycle_accumulation
   YNL275W_misf -> YNL275W_misf2  (endoplasmic reticulum)

8852. YNL275W cycle accumulation sec acc kar2p complex (YNL275W_cycle_accumulation_sec_acc_Kar2p_complex)
   140 H2O + 140 ATP + YNL275W_misf2 -> 140 H+ + 140 phosphate + 140 ADP + YNL275W_misfolding_acc  (endoplasmic reticulum)

8853. YNL275W ERAD sec Dsk2p Rad23p Uba1p complex (YNL275W_ERAD7C_sec_Dsk2p_Rad23p_Uba1p_complex)
   YNL275W_misf_G6 -> YNL275W_misfolding  (cytoplasm)

8854. YNL275W_degradation_misfolding_c
   YNL275W_misfolding -> YNL275W_subunit  (cytoplasm)

8855. r_YNL275W_subunit_degradation
   748 H2O + 748 ATP + YNL275W_subunit -> 748 H+ + 748 phosphate + 21 L-glutamate + 15 L-methionine + 31 L-alanine + 18 L-glutamine + 748 ADP + 26 L-aspartate + 32 L-glycine + 23 L-arginine + 25 L-asparagine + 48 L-serine + 10 L-cysteine + 11 L-histidine + 44 L-isoleucine + 26 L-proline + 38 L-threonine + 6 L-tryptophan + 19 L-tyrosine + 65 L-leucine + 26 L-lysine + 52 L-phenylalanine + 41 L-valine  (cytoplasm)

8856. YNL275W_COPII_TransM_ERGL1B_sec_Sec12p_Sar1p_Sec23p_Sec24p_Bet1p_Bos1p_complex Pre budding complex forming for soluble proteins (YNL275W_COPII_TransM_ERGL1B_sec_Sec12p_Sar1p_Sec23p_Sec24p_Bet1p_Bos1p_complex)
   H2O + GTP + YNL275W -> H+ + phosphate + GDP + YNL275W_COP_coated  (endoplasmic reticulum)

8857. YNL275W Mature (YNL275W_Mature)
   YNL275W -> YNL275W_mature  (Golgi)

8858. YNL280C ERAD misfold sec Kar2p complex (YNL280C_misfold_ERAD_sec_Kar2p_complex)
   11 H2O + 11 ATP + YNL280C -> 11 H+ + 11 phosphate + 11 ADP + YNL280C_misf  (endoplasmic reticulum)

8859. YNL280C_ERAD2B
   YNL280C_misf -> YNL280C_misf_G1  (endoplasmic reticulum)

8860. YNL280C_ER no real function3 (YNL280C_ERAD3B)
   YNL280C_misf_G1 -> YNL280C_misf_G2  (endoplasmic reticulum)

8861. YNL280C_ER no real function4 (YNL280C_ERAD4B)
   YNL280C_misf_G2 -> YNL280C_misf_G3  (endoplasmic reticulum)

8862. YNL280C_GPImisfoldII (YNL280C_ERAD5B)
   YNL280C_misf_G3 -> YNL280C_misf_G4  (endoplasmic reticulum)

8863. YNL280C sec Cue1p Ubc6p Ubc7p Hrd1p Hrd3p Der1p complex (YNL280C_ERADM_sec_Cue1p_Ubc6p_Ubc7p_Hrd1p_Hrd3p_Der1p_complex)
   YNL280C_misf_G4 -> YNL280C_misf_G5  (endoplasmic reticulum)

8864. YNL280C_ERADM2_sec_Cue1p_Ubc6p_Ubc7p_Doa10p_complex
   YNL280C_misf_G4 -> YNL280C_misf_G5  (endoplasmic reticulum)

8865. YNL280C_cycle_accumulation
   YNL280C_misf -> YNL280C_misf2  (endoplasmic reticulum)

8866. YNL280C cycle accumulation sec acc kar2p complex (YNL280C_cycle_accumulation_sec_acc_Kar2p_complex)
   110 H2O + 110 ATP + YNL280C_misf2 -> 110 H+ + 110 phosphate + 110 ADP + YNL280C_misfolding_acc  (endoplasmic reticulum)

8867. YNL280C ERAD sec Dsk2p Rad23p Uba1p complex (YNL280C_ERAD7C_sec_Dsk2p_Rad23p_Uba1p_complex)
   YNL280C_misf_G6 -> YNL280C_misfolding  (cytoplasm)

8868. YNL280C_degradation_misfolding_c
   YNL280C_misfolding -> YNL280C_subunit  (cytoplasm)

8869. r_YNL280C_subunit_degradation
   569 H2O + 569 ATP + YNL280C_subunit -> 569 H+ + 569 phosphate + 19 L-glutamate + 11 L-methionine + 16 L-alanine + 14 L-glutamine + 569 ADP + 15 L-aspartate + 37 L-glycine + 18 L-arginine + 20 L-asparagine + 23 L-serine + 7 L-cysteine + 9 L-histidine + 36 L-isoleucine + 15 L-proline + 19 L-threonine + 13 L-tryptophan + 25 L-tyrosine + 65 L-leucine + 25 L-lysine + 28 L-phenylalanine + 24 L-valine  (cytoplasm)

8870. YNL280C_COPII_TransM_ERGL1B_sec_Sec12p_Sar1p_Sec23p_Sec24p_Bet1p_Bos1p_complex Pre budding complex forming for soluble proteins (YNL280C_COPII_TransM_ERGL1B_sec_Sec12p_Sar1p_Sec23p_Sec24p_Bet1p_Bos1p_complex)
   H2O + GTP + YNL280C -> H+ + phosphate + GDP + YNL280C_COP_coated  (endoplasmic reticulum)

8871. YNL280C Mature (YNL280C_Mature)
   YNL280C -> YNL280C_mature  (Golgi)

8872. YNL280C_mature_GLER3_final demand (YNL280C_GLER3_Final_demand)
   YNL280C_mature -> YNL280C_folding  (endoplasmic reticulum)

8873. YNL292W folding into n (YNL292W_folding_n)
   YNL292W_peptide -> YNL292W_folding  (nucleus)

8874. YNL292W Misfolding (YNL292W_misfold_n)
   YNL292W_folding -> YNL292W_misfolding  (nucleus)

8875. YNL292W Misfolding (YNL292W_degradation_misfolding_n)
   YNL292W_misfolding -> YNL292W_subunit  (nucleus)

8876. YNL315C folding into m (YNL315C_folding_m)
   YNL315C_peptide -> YNL315C_folding  (mitochondrion)

8877. YNL315C Misfolding (YNL315C_misfold_m)
   YNL315C_folding -> YNL315C_misfolding  (mitochondrion)

8878. YNL315C Misfolding (YNL315C_degradation_misfolding_m)
   YNL315C_misfolding -> YNL315C_subunit  (mitochondrion)

8879. YNL318C ERAD misfold sec Kar2p complex (YNL318C_misfold_ERAD_sec_Kar2p_complex)
   14 H2O + 14 ATP + YNL318C -> 14 H+ + 14 phosphate + 14 ADP + YNL318C_misf  (endoplasmic reticulum)

8880. YNL318C_ERAD2B
   YNL318C_misf -> YNL318C_misf_G1  (endoplasmic reticulum)

8881. YNL318C_ER no real function3 (YNL318C_ERAD3B)
   YNL318C_misf_G1 -> YNL318C_misf_G2  (endoplasmic reticulum)

8882. YNL318C_ER no real function4 (YNL318C_ERAD4B)
   YNL318C_misf_G2 -> YNL318C_misf_G3  (endoplasmic reticulum)

8883. YNL318C_GPImisfoldII (YNL318C_ERAD5B)
   YNL318C_misf_G3 -> YNL318C_misf_G4  (endoplasmic reticulum)

8884. YNL318C_Survaliancecplx formation of misfoled protein_Yos9p_Hrd3p_Hrd1p_Usa1p_Der1p (YNL318C_ERADL_sec_Cue1p_Ubc6p_Ubc7p_Yos9p_Hrd1p_Hrd3p_Der1p_Usa1p_complex)
   YNL318C_misf_G4 -> YNL318C_misf_G5  (endoplasmic reticulum)

8885. YNL318C_cycle_accumulation
   YNL318C_misf -> YNL318C_misf2  (endoplasmic reticulum)

8886. YNL318C cycle accumulation sec acc kar2p complex (YNL318C_cycle_accumulation_sec_acc_Kar2p_complex)
   140 H2O + 140 ATP + YNL318C_misf2 -> 140 H+ + 140 phosphate + 140 ADP + YNL318C_misfolding_acc  (endoplasmic reticulum)

8887. YNL318C ERAD sec Dsk2p Rad23p Uba1p complex (YNL318C_ERAD7C_sec_Dsk2p_Rad23p_Uba1p_complex)
   YNL318C_misf_G6 -> YNL318C_misfolding  (cytoplasm)

8888. YNL318C_degradation_misfolding_c
   YNL318C_misfolding -> YNL318C_subunit  (cytoplasm)

8889. r_YNL318C_subunit_degradation
   702 H2O + 702 ATP + YNL318C_subunit -> 702 H+ + 702 phosphate + 23 L-glutamate + 19 L-methionine + 22 L-alanine + 14 L-glutamine + 702 ADP + 17 L-aspartate + 43 L-glycine + 14 L-arginine + 29 L-asparagine + 36 L-serine + 10 L-cysteine + 7 L-histidine + 68 L-isoleucine + 17 L-proline + 37 L-threonine + 11 L-tryptophan + 24 L-tyrosine + 54 L-leucine + 27 L-lysine + 37 L-phenylalanine + 32 L-valine  (cytoplasm)

8890. YNL318C_COPII_TransM_ERGL1B_sec_Sec12p_Sar1p_Sec23p_Sec24p_Bet1p_Bos1p_complex Pre budding complex forming for soluble proteins (YNL318C_COPII_TransM_ERGL1B_sec_Sec12p_Sar1p_Sec23p_Sec24p_Bet1p_Bos1p_complex)
   H2O + GTP + YNL318C -> H+ + phosphate + GDP + YNL318C_COP_coated  (endoplasmic reticulum)

8891. YNL318C Mature (YNL318C_Mature)
   YNL318C -> YNL318C_mature  (Golgi)

8892. YNL325C ERAD misfold sec Kar2p complex (YNL325C_misfold_ERAD_sec_Kar2p_complex)
   22 H2O + 22 ATP + YNL325C -> 22 H+ + 22 phosphate + 22 ADP + YNL325C_misf  (endoplasmic reticulum)